Carotenoid metabolism in Arabidopsis thaliana
Subsystem of Model Exported from COBRA Toolbox (emilpaulitz/PCM), a genome-scale metabolic model of Arabidopsis thaliana. It holds 39 reactions and 36 genes.

1. geranylgeranyl-diphosphate:geranylgeranyl-diphosphate geranylgeranyltransferase (prephytoene-diphosphate-forming); 2.5.2.32 (R02065), EC 2.5.1.32, 2.5.1.148
   2 Geranylgeranyl_diphosphate ⇌ Diphosphate, Pyrophosphate + Prephytoene diphosphate  (chloroplast)
   Genes: lcl_NC_003076.8_prot_NP_001031895.1_2933 or lcl_NC_003076.8_prot_NP_001318580.1_2934 or lcl_NC_003076.8_prot_NP_001331504.1_2931 or lcl_NC_003076.8_prot_NP_197225.1_2932

2. prephytoene diphosphate:geranylgeranyl-diphosphate geranylgeranyltransferase; 2.5.2.32 (R04218), EC 2.5.1.32
   Prephytoene diphosphate ⇌ Diphosphate, Pyrophosphate + 15-cis-Phytoene  (chloroplast)
   Genes: PSY

3. 15-cis-phytoene:plastoquinone oxidoreductase (R09652), EC 1.3.5.5
   15-cis-Phytoene + 2 Plastoquinone-9 → 2 Plastoquinol-9 + 9,15,9'-tricis-zeta-Carotene  (chloroplast)
   Genes: PDS3 or lcl_NC_003075.7_prot_NP_001319934.1_2179 or lcl_NC_003075.7_prot_NP_001329033.1_2180 or lcl_NC_003075.7_prot_NP_193157.1_2181

4. 9,15,9'-tricis-zeta-carotene cis-trans-isomerase (R09655), EC 5.2.1.12
   9,15,9'-tricis-zeta-Carotene ⇌ 9,9'-dicis-zeta-Carotene  (chloroplast)
   Genes: Z-ISO

5. 9,9'-dicis-zeta-carotene:quinone oxidoreductase (R09656), EC 1.3.5.6
   Quinone + 9,9'-dicis-zeta-Carotene ⇌ Hydroquinone + 7,9,9'-tricis-Neurosporene  (chloroplast)
   Genes: ZDS or lcl_NC_003074.8_prot_NP_001319473.1_764 or lcl_NC_003074.8_prot_NP_001319474.1_763 or lcl_NC_003074.8_prot_NP_187138.1_765 or lcl_NC_003074.8_prot_NP_974222.1_766

6. 7,9,9'-tricis-neurosporene:quinone oxidoreductase (R09658), EC 1.3.5.6
   Quinone + 7,9,9'-tricis-Neurosporene ⇌ Hydroquinone + 7,9,7',9'-tetracis-Lycopene  (chloroplast)
   Genes: ZDS or lcl_NC_003074.8_prot_NP_001319473.1_764 or lcl_NC_003074.8_prot_NP_001319474.1_763 or lcl_NC_003074.8_prot_NP_187138.1_765 or lcl_NC_003074.8_prot_NP_974222.1_766

7. 15-cis-phytoene:plastoquinone oxidoreductase (R09653), EC 1.3.5.5
   15-cis-Phytoene + Plastoquinone-9 → Plastoquinol-9 + 15,9'-dicis-Phytofluene  (chloroplast)
   Genes: PDS3 or lcl_NC_003075.7_prot_NP_001319934.1_2179 or lcl_NC_003075.7_prot_NP_001329033.1_2180 or lcl_NC_003075.7_prot_NP_193157.1_2181

8. 15,9'-dicis-phytofluene:plastoquinone oxidoreductase (R09654), EC 1.3.5.5
   Plastoquinone-9 + 15,9'-dicis-Phytofluene → Plastoquinol-9 + 9,15,9'-tricis-zeta-Carotene  (chloroplast)
   Genes: PDS3 or lcl_NC_003075.7_prot_NP_001319934.1_2179 or lcl_NC_003075.7_prot_NP_001329033.1_2180 or lcl_NC_003075.7_prot_NP_193157.1_2181

9. prephytoene diphosphate:geranylgeranyl-diphosphate geranylgeranyltransferase; 2.5.2.32 (R07270), EC 2.5.1.32
   Prephytoene diphosphate → Diphosphate, Pyrophosphate + all-trans-Phytoene  (chloroplast)
   Genes: PSY or lcl_NC_003076.8_prot_NP_001031895.1_2933 or lcl_NC_003076.8_prot_NP_001318580.1_2934 or lcl_NC_003076.8_prot_NP_001331504.1_2931 or lcl_NC_003076.8_prot_NP_197225.1_2932

10. 15-cis-phytoene:plastoquinone oxidoreductase (R04786), EC 1.3.5.5
   Nicotinamide adenine dinucleotide + all-trans-Phytoene → Nicotinamide adenine dinucleotide - reduced + H+, proton + all-trans-Phytofluene  (chloroplast)
   Genes: PDS3 or lcl_NC_003075.7_prot_NP_001319934.1_2179 or lcl_NC_003075.7_prot_NP_001329033.1_2180 or lcl_NC_003075.7_prot_NP_193157.1_2181

11. zeta-Carotene, hydrogen-donor:oxygen oxidoreductase (R04798), EC 1.3.5.6, 1.3.99.30
   Nicotinamide adenine dinucleotide - reduced + O2, oxygen + H+, proton + all-trans-zeta-Carotene → 2 H2O, water + Nicotinamide adenine dinucleotide + all-trans-Neurosporene  (chloroplast)
   Genes: lcl_NC_003074.8_prot_NP_001319473.1_764 or lcl_NC_003074.8_prot_NP_001319474.1_763 or lcl_NC_003074.8_prot_NP_187138.1_765 or lcl_NC_003074.8_prot_NP_974222.1_766

12. alpha-carotene,reduced ferredoxin [iron-sulfur] cluster:oxygen 3-oxidoreductase (R07530), EC 1.14.15.24
   O2, oxygen + 2 H+, proton + 2 Reduced ferredoxin + alpha-Carotene ⇌ H2O, water + 2 Oxidized ferredoxin + Zeinoxanthin  (chloroplast)
   Genes: lcl_NC_003075.7_prot_NP_001031715.1_4625 or lcl_NC_003075.7_prot_NP_001320065.1_4624 or lcl_NC_003075.7_prot_NP_194300.1_4623 or lcl_NC_003076.8_prot_NP_200070.1_8108

13. zeinoxanthin,[reduced NADPH---hemoprotein reductase]:oxygen oxidoreductase (3-hydroxylating) (R07531), EC 1.14.14.158
   O2, oxygen + H+, proton + [Reduced NADPH---hemoprotein reductase] + Zeinoxanthin ⇌ H2O, water + [Oxidized NADPH---hemoprotein reductase] + Lutein  (chloroplast)
   Genes: lcl_NC_003074.8_prot_NP_190881.2_7471

14. echinenone,reduced ferredoxin [iron-sulfur] cluster:oxygen 3-oxidoreductase (R07561), EC 1.14.15.24
   O2, oxygen + 2 H+, proton + 2 Reduced ferredoxin + Echinenone ⇌ H2O, water + 2 Oxidized ferredoxin + 3'-Hydroxyechinenone  (chloroplast)
   Genes: lcl_NC_003075.7_prot_NP_001031715.1_4625 or lcl_NC_003075.7_prot_NP_001320065.1_4624 or lcl_NC_003075.7_prot_NP_194300.1_4623 or lcl_NC_003076.8_prot_NP_200070.1_8108

15. echinenone,reduced ferredoxin [iron-sulfur] cluster:oxygen 3-oxidoreductase (R07562), EC 1.14.15.24
   O2, oxygen + 2 H+, proton + 2 Reduced ferredoxin + Echinenone ⇌ H2O, water + 2 Oxidized ferredoxin + 3-Hydroxyechinenone  (chloroplast)
   Genes: lcl_NC_003075.7_prot_NP_001031715.1_4625 or lcl_NC_003075.7_prot_NP_001320065.1_4624 or lcl_NC_003075.7_prot_NP_194300.1_4623 or lcl_NC_003076.8_prot_NP_200070.1_8108

16. 3'-hydroxyechinenone,reduced ferredoxin [iron-sulfur] cluster:oxygen 3-oxidoreductase (R07569), EC 1.14.15.24
   O2, oxygen + 2 H+, proton + 2 Reduced ferredoxin + 3'-Hydroxyechinenone ⇌ H2O, water + 2 Oxidized ferredoxin + Adonixanthin  (chloroplast)
   Genes: lcl_NC_003075.7_prot_NP_001031715.1_4625 or lcl_NC_003075.7_prot_NP_001320065.1_4624 or lcl_NC_003075.7_prot_NP_194300.1_4623 or lcl_NC_003076.8_prot_NP_200070.1_8108

17. 3-hydroxyechinenone,reduced ferredoxin [iron-sulfur] cluster:oxygen 3-oxidoreductase (R07570), EC 1.14.15.24
   O2, oxygen + 2 H+, proton + 2 Reduced ferredoxin + 3-Hydroxyechinenone ⇌ H2O, water + 2 Oxidized ferredoxin + Adonixanthin  (chloroplast)
   Genes: lcl_NC_003075.7_prot_NP_001031715.1_4625 or lcl_NC_003075.7_prot_NP_001320065.1_4624 or lcl_NC_003075.7_prot_NP_194300.1_4623 or lcl_NC_003076.8_prot_NP_200070.1_8108

18. alpha-carotene,[reduced NADPH---hemoprotein reductase]:oxygen oxidoreductase (3-hydroxylating) (R07850), EC 1.14.14.158
   O2, oxygen + H+, proton + [Reduced NADPH---hemoprotein reductase] + alpha-Carotene ⇌ H2O, water + [Oxidized NADPH---hemoprotein reductase] + alpha-Cryptoxanthin  (chloroplast)
   Genes: lcl_NC_003074.8_prot_NP_190881.2_7471

19. alpha-cryptoxanthin,reduced ferredoxin [iron-sulfur] cluster:oxygen 3-oxidoreductase (R07851), EC 1.14.15.24
   O2, oxygen + 2 H+, proton + 2 Reduced ferredoxin + alpha-Cryptoxanthin ⇌ H2O, water + 2 Oxidized ferredoxin + Lutein  (chloroplast)
   Genes: lcl_NC_003075.7_prot_NP_001031715.1_4625 or lcl_NC_003075.7_prot_NP_001320065.1_4624 or lcl_NC_003075.7_prot_NP_194300.1_4623 or lcl_NC_003076.8_prot_NP_200070.1_8108

20. rxn04770 (R06961)
   O2, oxygen + 2 alpha-Zeacarotene ⇌ 2 H2O, water + 2 delta-Carotene  (chloroplast)
   Note: GPR unknown but connects the carotenoid metabolism

21. carotenoid beta-end group lyase (decyclizing); 5.5.1.19 (R06962)
   delta-Carotene → alpha-Carotene  (chloroplast)
   Genes: lcl_NC_003074.8_prot_NP_001078131.1_1785 or lcl_NC_003074.8_prot_NP_187634.1_1784

22. carotenoid psi-end group lyase (decyclizing); 5.5.1.18 (R07840)
   delta-Carotene ⇌ epsilon-Carotene  (chloroplast)
   Genes: LUT2

23. cytochrome P-450 reductase (R08551), EC 1.6.2.4
   Nicotinamide adenine dinucleotide phosphate - reduced + [Oxidized NADPH---hemoprotein reductase] ⇌ Nicotinamide adenine dinucleotide phosphate + [Reduced NADPH---hemoprotein reductase]  (chloroplast)
   Genes: lcl_NC_003075.7_prot_NP_001190823.1_4372 or lcl_NC_003075.7_prot_NP_001328167.1_5488 or lcl_NC_003075.7_prot_NP_194183.1_4373 or lcl_NC_003075.7_prot_NP_194750.1_5490 or lcl_NC_003075.7_prot_NP_849472.2_5489
   Note: Probably in the ER; noother way to reduce this compound was found

24. Neurosporene, hydrogen-donor:oxygen oxidoreductase (R04800), EC 1.3.5.6, 1.3.99.30
   Nicotinamide adenine dinucleotide - reduced + O2, oxygen + H+, proton + all-trans-Neurosporene → 2 H2O, water + Nicotinamide adenine dinucleotide + Lycopene  (chloroplast)
   Genes: lcl_NC_003074.8_prot_NP_001319473.1_764 or lcl_NC_003074.8_prot_NP_001319474.1_763 or lcl_NC_003074.8_prot_NP_187138.1_765 or lcl_NC_003074.8_prot_NP_974222.1_766

25. carotenoid beta-end group lyase (decyclizing) (R05341), EC 5.5.1.19
   Lycopene → gamma-carotene  (chloroplast)
   Genes: lcl_NC_003074.8_prot_NP_001078131.1_1785 or lcl_NC_003074.8_prot_NP_187634.1_1784

26. carotenoid beta-end group lyase (decyclizing) (R03824), EC 5.5.1.19
   gamma-carotene → beta-Carotene  (chloroplast)
   Genes: lcl_NC_003074.8_prot_NP_001078131.1_1785 or lcl_NC_003074.8_prot_NP_187634.1_1784

27. beta-carotene,reduced ferredoxin [iron-sulfur] cluster:oxygen 3-oxidoreductase (R07558), EC 1.14.15.24
   O2, oxygen + 2 H+, proton + 2 Reduced ferredoxin + beta-Carotene → H2O, water + 2 Oxidized ferredoxin + beta-Cryptoxanthin  (chloroplast)
   Genes: lcl_NC_003075.7_prot_NP_001031715.1_4625 or lcl_NC_003075.7_prot_NP_001320065.1_4624 or lcl_NC_003075.7_prot_NP_194300.1_4623 or lcl_NC_003076.8_prot_NP_200070.1_8108

28. beta-cryptoxanthin,reduced ferredoxin [iron-sulfur] cluster:oxygen 3-oxidoreductase (R07559), EC 1.14.15.24
   O2, oxygen + 2 H+, proton + 2 Reduced ferredoxin + beta-Cryptoxanthin → H2O, water + 2 Oxidized ferredoxin + Zeaxanthin  (chloroplast)
   Genes: lcl_NC_003075.7_prot_NP_001031715.1_4625 or lcl_NC_003075.7_prot_NP_001320065.1_4624 or lcl_NC_003075.7_prot_NP_194300.1_4623 or lcl_NC_003076.8_prot_NP_200070.1_8108

29. zeaxanthin,NADH:oxygen oxidoreductase (R06946), EC 1.14.15.21
   O2, oxygen + 2 H+, proton + 2 Reduced ferredoxin + Zeaxanthin → H2O, water + 2 Oxidized ferredoxin + Antheraxanthin  (chloroplast)
   Genes: ABA1 or lcl_NC_003076.8_prot_NP_201504.2_10893 or lcl_NC_003076.8_prot_NP_851285.1_10892

30. zeaxanthin,NADH:oxygen oxidoreductase (R06947), EC 1.14.15.21
   O2, oxygen + 2 H+, proton + 2 Reduced ferredoxin + Antheraxanthin → H2O, water + 2 Oxidized ferredoxin + Violaxanthin  (chloroplast)
   Genes: ABA1 or lcl_NC_003076.8_prot_NP_201504.2_10893 or lcl_NC_003076.8_prot_NP_851285.1_10892

31. violaxanthin:ascorbate oxidoreductase (R07178), EC 1.23.5.1
   Ascorbate + Violaxanthin → H2O, water + Dehydroascorbate + Antheraxanthin  (chloroplast)
   Genes: lcl_NC_003070.9_prot_NP_001031000.1_1582 or lcl_NC_003070.9_prot_NP_001321301.1_1580 or lcl_NC_003070.9_prot_NP_172331.1_1581

32. antheraxanthin:ascorbate oxidoreductase (R07179), EC 1.23.5.1
   Ascorbate + Antheraxanthin → H2O, water + Dehydroascorbate + Zeaxanthin  (chloroplast)
   Genes: lcl_NC_003070.9_prot_NP_001031000.1_1582 or lcl_NC_003070.9_prot_NP_001321301.1_1580 or lcl_NC_003070.9_prot_NP_172331.1_1581

33. zeaxanthin,NADH:oxygen oxidoreductase (R10070), EC 1.14.15.21
   2 O2, oxygen + 4 H+, proton + 4 Reduced ferredoxin + Zeaxanthin → 2 H2O, water + 4 Oxidized ferredoxin + Violaxanthin  (chloroplast)
   Genes: ABA1 or lcl_NC_003076.8_prot_NP_201504.2_10893 or lcl_NC_003076.8_prot_NP_851285.1_10892

34. beta-carotene,reduced ferredoxin [iron-sulfur] cluster:oxygen 3-oxidoreductase (R09747), EC 1.14.15.24
   2 O2, oxygen + 4 H+, proton + 4 Reduced ferredoxin + beta-Carotene → 2 H2O, water + 4 Oxidized ferredoxin + Zeaxanthin  (chloroplast)
   Genes: lcl_NC_003075.7_prot_NP_001031715.1_4625 or lcl_NC_003075.7_prot_NP_001320065.1_4624 or lcl_NC_003075.7_prot_NP_194300.1_4623 or lcl_NC_003076.8_prot_NP_200070.1_8108

35. carotenoid psi-end group lyase (decyclizing); 5.5.1.18 (R06963)
   Lycopene → delta-Carotene  (chloroplast)
   Genes: lcl_NC_003076.8_prot_NP_200513.1_8915

36. carotenoid psi-end group lyase (decyclizing); 5.5.1.18 (R06960)
   all-trans-Neurosporene ⇌ alpha-Zeacarotene  (chloroplast)
   Genes: LUT2

37. carotenoid beta-end group lyase (decyclizing); 5.5.1.19 (R04801)
   all-trans-Neurosporene ⇌ beta-Zeacarotene  (chloroplast)
   Genes: LYC

38. carotenoid beta-end group lyase (decyclizing); 5.5.1.19 (R07856)
   beta-Zeacarotene ⇌ 7,8-Dihydro-beta-carotene  (chloroplast)
   Genes: LYC

39. 15-cis-phytoene:acceptor oxidoreductase (R04787), EC 1.3.5.5, 1.3.99.30
   Nicotinamide adenine dinucleotide + all-trans-Phytofluene → Nicotinamide adenine dinucleotide - reduced + H+, proton + all-trans-zeta-Carotene  (chloroplast)
   Genes: lcl_NC_003075.7_prot_NP_001319934.1_2179 or lcl_NC_003075.7_prot_NP_001329033.1_2180 or lcl_NC_003075.7_prot_NP_193157.1_2181

Genes: lcl_NC_003074.8_prot_NP_001078131.1_1785, lcl_NC_003074.8_prot_NP_187634.1_1784, PDS3, lcl_NC_003075.7_prot_NP_001319934.1_2179, lcl_NC_003075.7_prot_NP_001329033.1_2180, lcl_NC_003075.7_prot_NP_193157.1_2181, lcl_NC_003074.8_prot_NP_001319473.1_764, lcl_NC_003074.8_prot_NP_001319474.1_763, lcl_NC_003074.8_prot_NP_187138.1_765, lcl_NC_003074.8_prot_NP_974222.1_766, ABA1, lcl_NC_003076.8_prot_NP_201504.2_10893, lcl_NC_003076.8_prot_NP_851285.1_10892, lcl_NC_003070.9_prot_NP_001031000.1_1582, lcl_NC_003070.9_prot_NP_001321301.1_1580, lcl_NC_003070.9_prot_NP_172331.1_1581, lcl_NC_003075.7_prot_NP_001031715.1_4625, lcl_NC_003075.7_prot_NP_001320065.1_4624, lcl_NC_003075.7_prot_NP_194300.1_4623, lcl_NC_003076.8_prot_NP_200070.1_8108, lcl_NC_003074.8_prot_NP_190881.2_7471, ZDS, lcl_NC_003075.7_prot_NP_001190823.1_4372, lcl_NC_003075.7_prot_NP_001328167.1_5488, lcl_NC_003075.7_prot_NP_194183.1_4373, lcl_NC_003075.7_prot_NP_194750.1_5490, lcl_NC_003075.7_prot_NP_849472.2_5489, lcl_NC_003076.8_prot_NP_200513.1_8915, lcl_NC_003076.8_prot_NP_001031895.1_2933, lcl_NC_003076.8_prot_NP_001318580.1_2934, lcl_NC_003076.8_prot_NP_001331504.1_2931, lcl_NC_003076.8_prot_NP_197225.1_2932, PSY, LUT2, LYC, Z-ISO